One subsystem of Path2Models BMID000000141155, a genome-scale metabolic model of Burkholderia cenocepacia (strain HI2424): 3 reactions and 1 gene.
The model assigns no subsystems; reactions are grouped by the KEGG pathway of their KEGG reaction, so a group may be only a fragment of its pathway. Arrows are two-way because the pipeline did not curate directions.

reaction | equation | compartment | EC | gene rule | PMID
cis-3,4-leucopelargonidin:NADP+ 4-oxidoreductase | 2 H(+) + (+)-dihydrokaempferol + NADPH ⇌ H(+) + cis-3,4-leucopelargonidin + NADP(+) | intracellular | 1.1.1.219 | MetaCyc_GHR7_6112_MONOMER | -
leucodelphinidin:NADP+ 4-oxidoreductase | 2 H(+) + (+)-dihydromyricetin + NADPH ⇌ H(+) + (2R,3S,4S)-leucodelphinidin + NADP(+) | intracellular | 1.1.1.219 | MetaCyc_GHR7_6112_MONOMER | -
leucocyanidin:NADP+ 4-oxidoreductase | H(+) + (2R,3S,4S)-leucocyanidin + NADP(+) ⇌ 2 H(+) + NADPH + (+)-taxifolin | intracellular | 1.1.1.219 | MetaCyc_GHR7_6112_MONOMER | -

Subsystem: Flavonoid biosynthesis